Purine metabolism (Adenosine deoxyribonucleotides de novo biosynthesis) in an organism or community that the file does not name
Subsystem of Aphid Buchnera Hamiltonella multi-compartment model (na423/Aphid_symbiosis), a genome-scale metabolic model of an organism or community that the file does not name. It holds 9 reactions and 11 genes.

- ADP + Reduced thioredoxin -> dADP + H2O + Oxidized thioredoxin in the buchnera. APBCBUC_RNDR1 (EC 1.17.4.1), encoded by BB0272 and BB0273.
- ATP + dADP <-> ADP + dATP in the buchnera. APBCBUC_NDPK8 (EC 2.7.4.6), encoded by BB0006.
- ATP + dGMP <-> ADP + dGDP in the buchnera. APBCBUC_DGK1 (EC 2.7.4.8), encoded by BU434.
- ADP + Reduced thioredoxin -> dADP + H2O + Oxidized thioredoxin in the aphid. APBCAPI_RNDR1 (EC 1.17.4.1), encoded by ACYPI002991.
- ATP + dADP -> ADP + dATP in the aphid. APBCAPI_NDPK8 (EC 2.7.4.6), encoded by ACYPI008925.
- ATP + dGMP -> ADP + dGDP in the aphid. APBCAPI_DGK1 (EC 2.7.4.8), encoded by ACYPI005580.
- ATP + dGMP <-> ADP + dGDP in the hamiltonella. HAMIHAM_DGK1 (EC 2.7.4.8), encoded by PROKKA_00680.
- ADP + Reduced thioredoxin -> dADP + H2O + Oxidized thioredoxin in the hamiltonella. HAMIHAM_RNDR1 (EC 1.17.4.1), encoded by PROKKA_01124 or PROKKA_01123.
- ATP + dADP <-> ADP + dATP in the hamiltonella. HAMIHAM_NDPK8 (EC 2.7.4.6), encoded by PROKKA_00750.

Genes: BB0272, BB0273, BU434, BB0006, ACYPI002991, ACYPI008925, ACYPI005580, PROKKA_00680, PROKKA_01124, PROKKA_01123, PROKKA_00750